One subsystem of SGB_006 (petemeng/metagenomics-best-practices), a genome-scale metabolic model of an organism or community that the file does not name: 17 reactions and 5 genes.

- ATP + 2'-Deoxy-5-hydroxymethylcytidine-5'-diphosphate ⇌ ADP + 2'-Deoxy-5-hydroxymethylcytidine-5'-triphosphate in the cytosol. ATP:2'-deoxy-5-hydroxymethylcytidine-5'-diphosphate phosphotransferase (EC 2.7.4.6), encoded by SGB_006__k141_16279_6 or SGB_006__k141_38173_3.
- ATP + UDP ⇌ ADP + UTP in the cytosol. ATP:UDP phosphotransferase (EC 2.7.4.6), encoded by SGB_006__k141_16279_6 or SGB_006__k141_38173_3.
- ATP + NH3 + UTP → Phosphate + 2 H+ + ADP + CTP in the cytosol. UTP:ammonia ligase(ADP-forming) (EC 6.3.4.2), encoded by SGB_006__k141_33055_2.
- ATP + CDP ⇌ ADP + CTP in the cytosol. ATP:CDP phosphotransferase (EC 2.7.4.6), encoded by SGB_006__k141_16279_6 or SGB_006__k141_38173_3.
- H2O + ATP + UTP + L-Glutamine → Phosphate + 2 H+ + ADP + L-Glutamate + CTP in the cytosol. UTP:L-glutamine amido-ligase (ADP-forming) (EC 6.3.4.2), encoded by SGB_006__k141_33055_2.
- H+ + ATP + UMP ⇌ ADP + UDP in the cytosol. ATP:UMP phosphotransferase (EC 2.7.4.22, 2.7.4.14), encoded by SGB_006__k141_20900_14 or SGB_006__k141_38720_16.
- ATP + GDP ⇌ ADP + GTP in the cytosol. ATP:GDP phosphotransferase (EC 2.7.4.6), encoded by SGB_006__k141_16279_6 or SGB_006__k141_38173_3.
- ATP + NDP ⇌ ADP + NTP in the cytosol. ATP:nucleoside-diphosphate phosphotransferase (EC 2.7.4.6), encoded by SGB_006__k141_16279_6 or SGB_006__k141_38173_3.
- H+ + ATP + CMP → ADP + CDP in the cytosol. ATP:CMP phosphotransferase (EC 2.7.4.22, 2.7.4.14), encoded by SGB_006__k141_20900_14 or SGB_006__k141_38720_16.
- ATP + IDP ⇌ ADP + ITP in the cytosol. ATP:IDP phosphotransferase (EC 2.7.4.6), encoded by SGB_006__k141_16279_6 or SGB_006__k141_38173_3.
- ATP + dADP ⇌ ADP + dATP in the cytosol. ATP:dADP phosphotransferase (EC 2.7.4.6), encoded by SGB_006__k141_16279_6 or SGB_006__k141_38173_3.
- H+ + ATP + dCMP ⇌ ADP + dCDP in the cytosol. ATP:dCMP phosphotransferase (EC 2.7.4.22, 2.7.4.14), encoded by SGB_006__k141_20900_14 or SGB_006__k141_38720_16.
- ATP + dCDP ⇌ ADP + dCTP in the cytosol. ATP:dCDP phosphotransferase (EC 2.7.4.6), encoded by SGB_006__k141_16279_6 or SGB_006__k141_38173_3.
- ATP + dGDP ⇌ ADP + dGTP in the cytosol. ATP:dGDP phosphotransferase (EC 2.7.4.6), encoded by SGB_006__k141_16279_6 or SGB_006__k141_38173_3.
- ATP + dTDP ⇌ ADP + TTP in the cytosol. ATP:dTDP phosphotransferase (EC 2.7.4.6), encoded by SGB_006__k141_16279_6 or SGB_006__k141_38173_3.
- ATP + dUDP ⇌ ADP + dUTP in the cytosol. ATP:dUDP phosphotransferase (EC 2.7.4.6), encoded by SGB_006__k141_16279_6 or SGB_006__k141_38173_3.
- ATP + dIDP ⇌ ADP + dITP in the cytosol. ATP:dIDP phosphotransferase (EC 2.7.4.6), encoded by SGB_006__k141_16279_6 or SGB_006__k141_38173_3.

Genes: SGB_006__k141_16279_6, SGB_006__k141_38173_3, SGB_006__k141_20900_14, SGB_006__k141_38720_16, SGB_006__k141_33055_2

Subsystem: UTP and CTP de novo biosynthesis